One subsystem of AGORA 1.03 Ureaplasma parvum serovar 1 str. ATCC 27813, a genome-scale metabolic model of Ureaplasma parvum serovar 1 str. ATCC 27813: 9 reactions and 1 gene.

- Glyceraldehyde 3-phosphate + H+ + pyruvate → CO2 + 1-deoxy-D-xylulose 5-phosphate in the cytosol. 1-deoxy-D-xylulose 5-phosphate synthase (EC 2.2.1.7), no gene assigned.
- 1-deoxy-D-xylulose 5-phosphate + H+ + NADPH → 2-C-methyl-D-erythritol 4-phosphate + NADP+ in the cytosol. 1-deoxy-D-xylulose reductoisomerase (EC 1.1.1.267), no gene assigned.
- 2-C-methyl-D-erythritol 4-phosphate + CTP + H+ → 4-(cytidine 5-diphospho)-2-C-methyl-D-erythritol + Diphosphate in the cytosol. 2-C-methyl-D-erythritol 4-phosphate cytidylyltransferase (EC 2.7.7.60), no gene assigned.
- 4-(cytidine 5-diphospho)-2-C-methyl-D-erythritol + ATP → 2-phospho-4-(cytidine 5-diphospho)-2-C-methyl-D-erythritol + ADP + H+ in the cytosol. 4-(cytidine 5-diphospho)-2-C-methyl-D-erythritol kinase (EC 2.7.1.148), encoded by g.1887.peg.4.
- 2-phospho-4-(cytidine 5-diphospho)-2-C-methyl-D-erythritol → 2-C-methyl-D-erythritol 2,4-cyclodiphosphate + CMP in the cytosol. 2-C-methyl-D-erythritol 2,4-cyclodiphosphate synthase (EC 4.6.1.12), no gene assigned.
- 2-C-methyl-D-erythritol 2,4-cyclodiphosphate + NADH → 1-hydroxy-2-methyl-2-(E)-butenyl 4-diphosphate + H2O + NAD+ in the cytosol. 2C-methyl-D-erythritol 2,4 cyclodiphosphate dehydratase, no gene assigned.
- 1-hydroxy-2-methyl-2-(E)-butenyl 4-diphosphate + H+ + NADH → Dimethylallyl diphosphate + H2O + NAD+ in the cytosol. 1-hydroxy-2-methyl-2-(E)-butenyl 4-diphosphate reductase (dmpp) (EC 1.17.1.2), no gene assigned.
- Farnesyl diphosphate + 4 Isopentenyl diphosphate → all-trans-Heptaprenyl diphosphate + 4 Diphosphate in the cytosol. prenyl transferase, no gene assigned.
- all-trans-Heptaprenyl diphosphate + Isopentenyl diphosphate → all-trans-Octaprenyl diphosphate + Diphosphate in the cytosol. all-trans-Heptaprenyltransferase, encoded by unknown gene.

Subsystem: Terpenoid backbone biosynthesis